Transport [c, p] in Saccharomyces cerevisiae S288C
Subsystem of The Consensus Genome-Scale Metabolic Model of Yeast (hongzhonglu/AlphaGEM), a genome-scale metabolic model of Saccharomyces cerevisiae S288C. It holds 45 reactions and 4 genes.

- ADP [peroxisome] + ATP [cytoplasm] + H+ [peroxisome] -> ADP [cytoplasm] + ATP [peroxisome] + H+ [cytoplasm]. ADP/ATP transporter, encoded by ANT1.
- AMP [peroxisome] + ATP [cytoplasm] + H+ [peroxisome] -> AMP [cytoplasm] + ATP [peroxisome] + H+ [cytoplasm]. AMP/ATP transporter, encoded by ANT1.
- stearate [cytoplasm] <-> stearate [peroxisome]. octadecanoate (n-C18:0) transport, encoded by PXA2 and PXA1. PMID 8993619.
- 4-hydroxy-2-oxoglutarate [cytoplasm] <-> 4-hydroxy-2-oxoglutarate [peroxisome]. 4-hydroxy-2-oxoglutarate transport, no gene assigned.
- O-acetylcarnitine [peroxisome] -> O-acetylcarnitine [cytoplasm]. acetylcarnitine transport, no gene assigned.
- 2-oxoglutarate [cytoplasm] <-> 2-oxoglutarate [peroxisome]. AKG transporter, peroxisome, no gene assigned.
- L-aspartate [cytoplasm] + L-glutamate [peroxisome] <-> L-aspartate [peroxisome] + L-glutamate [cytoplasm]. aspartate-glutamate transporter, no gene assigned.
- (R)-carnitine [cytoplasm] -> (R)-carnitine [peroxisome]. carnitine transport, no gene assigned.
- (R)-carnitine [cytoplasm] + O-acetylcarnitine [peroxisome] -> (R)-carnitine [peroxisome] + O-acetylcarnitine [cytoplasm]. carnitine-acetylcarnitine carrier, no gene assigned.
- CO2 [cytoplasm] <-> CO2 [peroxisome]. CO2 transport, no gene assigned.
- CoA [peroxisome] <-> CoA [cytoplasm]. coenzyme A transport, no gene assigned.
- diphosphate [cytoplasm] <-> diphosphate [peroxisome]. diphosphate transport, no gene assigned.
- decanoate [cytoplasm] <-> decanoate [peroxisome]. fatty acid transport, encoded by FAT1.
- laurate [cytoplasm] <-> laurate [peroxisome]. fatty acid transport, encoded by PXA2 and PXA1.
- myristate [cytoplasm] <-> myristate [peroxisome]. fatty acid transport, encoded by PXA2 and PXA1.
- palmitate [cytoplasm] <-> palmitate [peroxisome]. fatty acid transport, encoded by PXA2 and PXA1.
- palmitoleate [cytoplasm] <-> palmitoleate [peroxisome]. fatty acid transport, encoded by FAT1.
- octanoate [cytoplasm] <-> octanoate [peroxisome]. fatty acid transport, no gene assigned.
- glyoxylate [cytoplasm] <-> glyoxylate [peroxisome]. glyoxylate transport, no gene assigned.
- H+ [cytoplasm] <-> H+ [peroxisome]. H+ diffusion, no gene assigned.
- erythro-4-hydroxy-L-glutamic acid [cytoplasm] <-> erythro-4-hydroxy-L-glutamic acid [peroxisome]. L-erythro-4-hydroxyglutamate transport, no gene assigned.
- NMN [cytoplasm] <-> NMN [peroxisome]. NMN transport, no gene assigned.
- oxygen [cytoplasm] <-> oxygen [peroxisome]. O2 transport, no gene assigned.
- TRX1 disulphide [cytoplasm] <-> TRX1 disulphide [peroxisome]. oxidized thioredoxin transport, no gene assigned.
- TRX1 [cytoplasm] <-> TRX1 [peroxisome]. reduced thioredoxin transport, no gene assigned.
- L-tyrosine [cytoplasm] <-> L-tyrosine [peroxisome]. tyrosine transport, no gene assigned.
- H2O [cytoplasm] <-> H2O [peroxisome]. water diffusion, no gene assigned.
- ATP [cytoplasm] + H2O [cytoplasm] + lauroyl-CoA [cytoplasm] -> ADP [cytoplasm] + H+ [cytoplasm] + lauroyl-CoA [peroxisome] + phosphate [cytoplasm]. fatty acyl-CoA transport via ABC system (C12:0), encoded by PXA2 and PXA1. PMID 17010456.
- ATP [cytoplasm] + H2O [cytoplasm] + myristoyl-CoA [cytoplasm] -> ADP [cytoplasm] + H+ [cytoplasm] + myristoyl-CoA [peroxisome] + phosphate [cytoplasm]. fatty acyl-CoA transport via ABC system (C14:0), encoded by PXA2 and PXA1. PMID 17010456.
- ATP [cytoplasm] + H2O [cytoplasm] + palmitoyl-CoA [cytoplasm] -> ADP [cytoplasm] + H+ [cytoplasm] + palmitoyl-CoA [peroxisome] + phosphate [cytoplasm]. fatty acyl-CoA transport via ABC system (C16:0), encoded by PXA2 and PXA1. PMID 17010456.
- ATP [cytoplasm] + H2O [cytoplasm] + palmitoleoyl-CoA(4-) [cytoplasm] -> ADP [cytoplasm] + H+ [cytoplasm] + phosphate [cytoplasm] + palmitoleoyl-CoA(4-) [peroxisome]. fatty acyl-CoA transport via ABC system (C16:1), encoded by PXA2 and PXA1. PMID 17010456.
- ATP [cytoplasm] + H2O [cytoplasm] + stearoyl-CoA [cytoplasm] -> ADP [cytoplasm] + H+ [cytoplasm] + phosphate [cytoplasm] + stearoyl-CoA [peroxisome]. fatty acyl-CoA transport via ABC system (C18:0), encoded by PXA2 and PXA1. PMID 17010456.
- ATP [cytoplasm] + H2O [cytoplasm] + oleoyl-CoA [cytoplasm] -> ADP [cytoplasm] + H+ [cytoplasm] + oleoyl-CoA [peroxisome] + phosphate [cytoplasm]. fatty acyl-CoA transport via ABC system (C18:1), encoded by PXA2 and PXA1. PMID 17010456.
- ATP [cytoplasm] + H2O [cytoplasm] + icosanoyl-CoA [cytoplasm] -> ADP [cytoplasm] + H+ [cytoplasm] + phosphate [cytoplasm] + icosanoyl-CoA [peroxisome]. fatty acyl-CoA transport via ABC system (C20:0), encoded by PXA2 and PXA1. PMID 17010456.
- ATP [cytoplasm] + H2O [cytoplasm] + docosanoyl-CoA [cytoplasm] -> ADP [cytoplasm] + H+ [cytoplasm] + phosphate [cytoplasm] + docosanoyl-CoA [peroxisome]. fatty acyl-CoA transport via ABC system (C22:0), encoded by PXA2 and PXA1. PMID 17010456.
- ATP [cytoplasm] + H2O [cytoplasm] + tetracosanoyl-CoA [cytoplasm] -> ADP [cytoplasm] + H+ [cytoplasm] + phosphate [cytoplasm] + tetracosanoyl-CoA [peroxisome]. fatty acyl-CoA transport via ABC system (C24:0), encoded by PXA2 and PXA1. PMID 17010456.
- ATP [cytoplasm] + H2O [cytoplasm] + hexacosanoyl-CoA [cytoplasm] -> ADP [cytoplasm] + H+ [cytoplasm] + hexacosanoyl-CoA [peroxisome] + phosphate [cytoplasm]. fatty acyl-CoA transport via ABC system (C26:0), encoded by PXA2 and PXA1. PMID 17010456.
- butyrate [cytoplasm] <-> butyrate [peroxisome]. butyrate (n-C4:0) transport, cytoplasm-peroxisome, no gene assigned.
- hexanoate [cytoplasm] <-> hexanoate [peroxisome]. hexanoate (n-C6:0) transport, cytoplasm-peroxisome, no gene assigned.
- oleate [cytoplasm] <-> oleate [peroxisome]. octadecenoate (n-C18:1) transport, cytoplasm-peroxisome, encoded by PXA2 and PXA1.
- 3-(4-hydroxyphenyl)pyruvate [cytoplasm] + H+ [cytoplasm] <-> 3-(4-hydroxyphenyl)pyruvate [peroxisome] + H+ [peroxisome]. 3-(4-hydroxyphenyl)pyruvate transport, no gene assigned. added after Gapfilling (PR #185); seed:rxn09802; unknown transporter
- propionate [peroxisome] <-> propionate [cytoplasm]. propionate transport, cytosol, no gene assigned. added for FA ester pathways (PR #190)
- citrate [cytoplasm] + isocitrate [peroxisome] <-> citrate [peroxisome] + isocitrate [cytoplasm]. citrate/isocitrate antiport, no gene assigned.
- (S)-malate [cytoplasm] + citrate [peroxisome] <-> (S)-malate [peroxisome] + citrate [cytoplasm]. citrate/malate antiport, no gene assigned.
- (S)-malate [peroxisome] + oxaloacetate [cytoplasm] <-> (S)-malate [cytoplasm] + oxaloacetate [peroxisome]. malate/oxaloacetate shuttle, no gene assigned.

Genes: ANT1, PXA2, PXA1, FAT1